# Cardiolipin Biosynthesis CL(i-13:0/i-12:0/a-15:0/a-15:0) (SMP0056923, PW057844)

Organism: Homo sapiens
Category: Disease

## Description
Cardiolipin (CL) is an important component of the inner mitochondrial membrane where it constitutes about 20% of the total lipid composition. It is essential for the optimal function of numerous enzymes that are involved in mitochondrial energy metabolism. (Wikipedia) Cardiolipin biosynthesis occurs mainly in the mitochondria, but there also exists an alternative synthesis route for CDP-diacylglycerol that takes place in the endoplasmic reticulum. This second route may supplement this pathway. All membrane-localized enzymes are coloured dark green in the image. First, dihydroxyacetone phosphate (or glycerone phosphate) from glycolysis is used by the cytosolic enzyme glycerol-3-phosphate dehydrogenase [NAD(+)] to synthesize sn-glycerol 3-phosphate. Second, the mitochondrial outer membrane enzyme glycerol-3-phosphate acyltransferase esterifies an acyl-group to the sn-1 position of sn-glycerol 3-phosphate to form 1-acyl-sn-glycerol 3-phosphate (lysophosphatidic acid or LPA). Third, the enzyme 1-acyl-sn-glycerol-3-phosphate acyltransferase converts LPA into phosphatidic acid (PA or 1,2-diacyl-sn-glycerol 3-phosphate) by esterifying an acyl-group to the sn-2 position of the glycerol backbone. PA is then transferred to the inner mitochondrial membrane to continue cardiolipin synthesis. Fourth, magnesium-dependent phosphatidate cytidylyltransferase catalyzes the conversion of PA into CDP-diacylglycerol. Fifth, CDP-diacylglycerol--glycerol-3-phosphate 3-phosphatidyltransferase synthesizes phosphatidylglycerophosphate (PGP). Sixth, phosphatidylglycerophosphatase and protein-tyrosine phosphatase dephosphorylates PGP to form phosphatidylglycerol (PG). Last, cardiolipin synthase catalyzes the synthesis of cardiolipin by transferring a phosphatidyl group from a second CDP-diacylglycerol to PG. It requires a divalent metal cation cofactor. Newly synthesized cardiolipins undergo remodeling, a process carried out by the enzyme tafazzin. A mutated tafazzin gene disrupts this post-synthetic remodeling and causes Barth syndrome (BTHS), an X-linked human disease (PMID: 16973164). BTHS patients seem to lack acyl specificity and consequently, many potential cardiolipin species can exist (PMID: 16226238).

## Reactions
1. NADH + Dihydroxyacetone phosphate + Hydrogen Ion => NAD + Glycerol 3-phosphate; catalysed by Glycerol-3-phosphate dehydrogenase [NAD(+)], cytoplasmic (GPD1)
2. Isotridecanoyl-CoA + Glycerol 3-phosphate => Coenzyme A + LPA(i-13:0/0:0); catalysed by Glycerol-3-phosphate acyltransferase 1, mitochondrial (GPAM)
3. LPA(i-13:0/0:0) + Isododecanoyl-CoA => Coenzyme A + PA(i-13:0/i-12:0); catalysed by 1-acyl-sn-glycerol-3-phosphate acyltransferase epsilon (AGPAT5)
4. Cytidine triphosphate + PA(i-13:0/i-12:0) => CDP-DG(i-13:0/i-12:0) + Pyrophosphate; catalysed by Phosphatidate cytidylyltransferase 2 (CDS2); EC 2.7.7.41
5. CDP-DG(i-13:0/i-12:0) + Glycerol 3-phosphate => Cytidine monophosphate + PGP(i-13:0/i-12:0); catalysed by CDP-diacylglycerol--glycerol-3-phosphate 3-phosphatidyltransferase, mitochondrial (PGS1); EC 2.7.8.5
6. Water + PGP(i-13:0/i-12:0) => PG(i-13:0/i-12:0) + Phosphate; catalysed by Phosphatidylglycerophosphatase and protein-tyrosine phosphatase 1 (PTPMT1)
7. CDP-DG(a-15:0/a-15:0) + PG(i-13:0/i-12:0) => Cytidine monophosphate + CL(i-13:0/i-12:0/a-15:0/a-15:0); catalysed by Cardiolipin synthase (CRLS1)

## Linked pathways
Glycolysis via Dihydroxyacetone phosphate

## Proteins
Phosphatidate cytidylyltransferase 2 (CDS2, O95674); Cardiolipin synthase (CRLS1, Q9UJA2); CDP-diacylglycerol--glycerol-3-phosphate 3-phosphatidyltransferase, mitochondrial (PGS1, Q32NB8); Glycerol-3-phosphate acyltransferase 1, mitochondrial (GPAM, Q9HCL2); Glycerol-3-phosphate dehydrogenase [NAD(+)], cytoplasmic (GPD1, P21695); Phosphatidylglycerophosphatase and protein-tyrosine phosphatase 1 (PTPMT1, Q8WUK0); 1-acyl-sn-glycerol-3-phosphate acyltransferase epsilon (AGPAT5, Q9NUQ2)

## Metabolites
CDP-DG(a-15:0/a-15:0); CDP-DG(i-13:0/i-12:0); CL(i-13:0/i-12:0/a-15:0/a-15:0); Coenzyme A; Cytidine monophosphate; Cytidine triphosphate; Dihydroxyacetone phosphate; Glycerol 3-phosphate; Hydrogen Ion; Isododecanoyl-CoA; Isotridecanoyl-CoA; LPA(i-13:0/0:0); NAD; NADH; PA(i-13:0/i-12:0); PG(i-13:0/i-12:0); PGP(i-13:0/i-12:0); Phosphate; Pyrophosphate; Water

## References
PMID 16678169, PMID 21173190, PMID 22409430, PMID 18238778, PMID 16460752, PMID 24549054, PMID 7772607, PMID 14702039, PMID 17974005